Pentose and glucuronate interconversions in Staphylococcus aureus M0494
Subsystem of AGORA2 Staphylococcus aureus M0494, a genome-scale metabolic model of Staphylococcus aureus M0494, version 2.01. It holds 3 reactions and 3 genes.

- L-arabinitol + NADP+ ⇌ L-arabinose + H+ + NADPH in the cytosol. L-arabinitol:NADP oxidoreductase (EC 1.1.1.21), encoded by U1C_RS10035 or U1C_RS04885.
- L-Ribulose 5-phosphate ⇌ L-Xylulose 5-phosphate in the cytosol. L-ribulose-5-phosphate 3-epimerase (EC 5.1.3.22, 5.-.-.-), encoded by 1157035.3.611_38.peg.
- H2O + 2 NAD+ + UDPglucose ⇌ 3 H+ + 2 NADH + UDP-D-glucuronate in the cytosol. UDPglucoseNAD+ oxidoreductase (EC 1.1.1.22), no gene assigned.